Cysteine Metabolism in Escherichia coli (genome 562.34086)
Subsystem of BiGGr 562_34086, a genome-scale metabolic model of Escherichia coli (genome 562.34086). It holds 12 reactions and 20 genes.
The model file names no subsystems; reactions are grouped by the subsystem or pathway that their identifiers have in BiGG, VMH, KEGG or MetaCyc, so a group may be only a fragment of its pathway.

- ATP(4-) + GTP(4-) + H2O + sulfate => 5'-adenylyl sulfate(2-) + GDP(3-) + phosphate + diphosphate(3-) in the cytosol. Sulfate adenyltransferase (EC 2.7.7.4), encoded by NAKBLPNE_02366 and NAKBLPNE_02367.
- 5'-adenylyl sulfate(2-) + ATP(4-) => ADP(3-) + hydron + 3'-phosphonato-5'-adenylyl sulfate(4-) in the cytosol. adenylyl-sulfate kinase (EC 2.7.1.25), encoded by NAKBLPNE_02368.
- 5 hydron + 3 NADPH(4-) + sulfite => 3 H2O + hydrogen sulfide + 3 NADP(3-) in the cytosol. sulfite reductase (NADPH2) (EC 1.8.1.2), encoded by NAKBLPNE_02360 and NAKBLPNE_02361.
- O-acetyl-L-serine + hydrogen sulfide => acetate + L-cysteine zwitterion + hydron in the cytosol. cysteine synthase (EC 2.5.1.47, 2.5.1.65), encoded by NAKBLPNE_02704 or NAKBLPNE_02711.
- L-cysteine zwitterion + H2O => hydrogen sulfide + ammonium + pyruvate in the cytosol. Cysteine Desulfhydrase (EC 4.4.1.1, 4.4.1.28, 4.4.1.8), encoded by NAKBLPNE_02022 or NAKBLPNE_01225.
- 2-oxoglutarate(2-) + L-cysteine zwitterion => L-glutamate(1-) + 3-mercaptopyruvate in the cytosol. cysteine transaminase irreversible (EC 2.6.1.1, 2.6.1.3), encoded by NAKBLPNE_03054.
- hydrogen cyanide + 3-mercaptopyruvate => hydron + pyruvate + thiocyanate in the cytosol. 3-mercaptopyruvate sulfurtransferase (EC 2.8.1.2), encoded by NAKBLPNE_02600.
- 3-sulfinato-L-alaninate(2-) + 2 hydron => L-alanine + sulfur dioxide in the cytosol. L-cysteine sulfinic acid desulfurase (EC 4.1.1.12, 4.4.1.1), encoded by NAKBLPNE_02303 or NAKBLPNE_04021.
- acetyl-CoA(4-) + L-serine <=> O-acetyl-L-serine + coenzyme A(4-) in the cytosol. serine O-acetyltransferase (EC 2.3.1.30), encoded by NAKBLPNE_01403.
- H2O + adenosine 3',5'-bismonophosphate(4-) => adenosine 5'-monophosphate(2-) + phosphate in the cytosol. 3',5'-bisphosphate nucleotidase (EC 3.1.3.7, 3.1.3.97), encoded by NAKBLPNE_00596.
- L-cysteinylglycine zwitterion + H2O => L-cysteine zwitterion + glycine in the cytosol. alanyl aminopeptidase (cys-gly) (EC 3.4.11.1, 3.4.11.2, 3.4.11.23), encoded by NAKBLPNE_03058 or NAKBLPNE_00554 or NAKBLPNE_02598 or NAKBLPNE_00148.
- D-cysteine zwitterion + H2O => hydrogen sulfide + ammonium + pyruvate in the cytosol. D-cysteine desulfhydrase (EC 4.4.1.15), encoded by NAKBLPNE_04372.

Genes: NAKBLPNE_02022, NAKBLPNE_01225, NAKBLPNE_02366, NAKBLPNE_02367, NAKBLPNE_01403, NAKBLPNE_02704, NAKBLPNE_02711, NAKBLPNE_00596, NAKBLPNE_02360, NAKBLPNE_02361, NAKBLPNE_02368, NAKBLPNE_02600, NAKBLPNE_03058, NAKBLPNE_00554, NAKBLPNE_02598, NAKBLPNE_00148, NAKBLPNE_02303, NAKBLPNE_04021, NAKBLPNE_04372, NAKBLPNE_03054